Methane metabolism in Mycobacterium avium subsp paratuberculosis K 10
Subsystem of AGORA2 Mycobacterium avium subsp paratuberculosis K 10, a genome-scale metabolic model of Mycobacterium avium subsp paratuberculosis K 10, version 2.01. It holds 5 reactions and 4 genes.
Reactions are grouped by the subsystem they have in other AGORA2 strains.

reaction | equation | compartment | EC | gene rule | PMID
6-phospho-3-hexuloisomerase | D-arabino-6-Phospho-hex-3-ulose ⇌ D-Fructose 6-phosphate | cytoplasm | 5.3.1.27 | WP_010948712.1 | -
alpha,beta-Dihydroxyethyl-TPP:formaldehyde glycolaldehydetransferase | alpha,beta-Dihydroxyethyl-ThDP + formaldehyde ⇌ glycerone + H+ + Thiamine diphosphate | cytoplasm | - | WP_010949732.1 | -
D-Xylulose-5-phosphate:formaldehyde glycolaldehydetransferase | formaldehyde + D-xylulose 5-phosphate(2-) ⇌ glycerone + Glyceraldehyde 3-phosphate | cytoplasm | - | WP_010949732.1 | -
5,10-Methylenetetrahydromethanopterin: NADP+ Oxidoreductase | 5,10-Methylenetetrahydromethanopterin + NADP+ ⇌ 5,10-Methenyl-5,6,7,8-tetrahydromethanopterin + NADPH | cytoplasm | - | WP_003875482.1 | -
S-(hydroxymethyl)glutathione:NADP+ oxidoreductase | S-(hydroxymethyl)glutathione(1-) + NADP+ ⇌ S-formylglutathionate(1-) + H+ + NADPH | cytoplasm | 1.1.1.284 | WP_003874678.1 | -

Genes: WP_010948712.1, WP_010949732.1, WP_003875482.1, WP_003874678.1